import in Arabidopsis thaliana
Subsystem of Arnold2014_WT_cold_Loopless_Cyclic_Nmin (HAHerrmann/FluxSamplingCol0Fum2), a genome-scale metabolic model of Arabidopsis thaliana. It holds 8 reactions.

- 3 H2O, water [cytosol] + 3 ATP [cytosol] → 3 Orthophosphate [cytosol] + Orthophosphate [chloroplast] + 2 H+, proton [chloroplast] + 3 ADP [cytosol]. Import Pi, no gene assigned. Closed in the default model.
- 2 H2O, water + 2 ATP → 2 Orthophosphate + Nitrate + 2 ADP + 2 H+, proton in the cytosol. Import NO3, no gene assigned.
- 3 H2O, water + 3 ATP → 3 Orthophosphate + Sulfate + 3 ADP + 3 H+, proton in the cytosol. Import SO4, no gene assigned. Closed in the default model.
Boundary reactions, chloroplast, leaves the system: Photon.
Boundary reactions, cytosol, leaves the system: CO2, carbon dioxide; H2O, water; Ammonia.
Boundary reactions, cytosol, closed by default: Hydrogen sulfide.